One subsystem of AGORA2 Staphylococcus aureus subsp aureus 103564, a genome-scale metabolic model of Staphylococcus aureus subsp aureus 103564, version 2.01: 7 reactions and 8 genes.

- 1-Pyrroline-5-carboxylate + 2 H2O + NAD+ => L-glutamate + H+ + NADH in the cytosol. 1-pyrroline-5-carboxylate dehydrogenase (EC 1.5.1.12), encoded by S103564_RS09230.
- ATP + L-glutamate + Ammonium => ADP + L-glutamine + H+ + phosphate in the cytosol. Glutamine Synthetase (EC 6.3.1.2), encoded by 1137130.3.834_18.peg.
- 2 L-glutamate + NADP+ <=> 2-Oxoglutarate + L-glutamine + H+ + NADPH in the cytosol. L-Glutamate:NADP+ oxidoreductase (transaminating) (EC 1.4.1.13), encoded by S103564_RS10545 and S103564_RS10550.
- 2-Oxoglutarate + D-alanine <=> D-Glutamate + Pyruvate in the cytosol. D-alanine transaminase (EC 2.6.1.21), encoded by S103564_RS07705.
- D-Glutamate <=> L-glutamate in the cytosol. glutamate racemase (EC 5.1.1.3), encoded by 1137130.3.2239.peg.
- 2-Oxoglutarate + L-glutamine + H+ + NADH => 2 L-glutamate + NAD+ in the cytosol. glutamate synthase (NADH2) (EC 1.4.1.13), encoded by 1137130.3.1262_1.peg or 1137130.3.1263_2.peg.
- L-Glutamate 5-semialdehyde + H2O + NAD+ => L-glutamate + 2 H+ + NADH in the cytosol. 1-pyrroline-5-carboxylate dehydrogenase (EC 1.5.1.12), encoded by S103564_RS09230.

Genes: S103564_RS07705, 1137130.3.834_18.peg, S103564_RS10545, S103564_RS10550, 1137130.3.2239.peg, 1137130.3.1262_1.peg, 1137130.3.1263_2.peg, S103564_RS09230

Subsystem: Glutamate metabolism